# Cardiolipin Biosynthesis CL(16:0/22:5(4Z,7Z,10Z,13Z,16Z)/22:5(4Z,7Z,10Z,13Z,16Z)/20:3(11Z,14Z,17Z)) (SMP0282292)

Organism: Mus musculus
Category: Metabolite Pathway / Metabolic

## Description
Cardiolipin (CL) is an important component of the inner mitochondrial membrane where it constitutes about 20% of the total lipid composition. It is essential for the optimal function of numerous enzymes that are involved in mitochondrial energy metabolism (Wikipedia). Cardiolipin biosynthesis occurs mainly in the mitochondria, but there also exists an alternative synthesis route for CDP-diacylglycerol that takes place in the endoplasmic reticulum. This second route may supplement this pathway. All membrane-localized enzymes are coloured dark green in the image. First, dihydroxyacetone phosphate (or glycerone phosphate) from glycolysis is used by the cytosolic enzyme glycerol-3-phosphate dehydrogenase [NAD(+)] to synthesize sn-glycerol 3-phosphate. Second, the mitochondrial outer membrane enzyme glycerol-3-phosphate acyltransferase esterifies an acyl-group to the sn-1 position of sn-glycerol 3-phosphate to form 1-acyl-sn-glycerol 3-phosphate (lysophosphatidic acid or LPA). Third, the enzyme 1-acyl-sn-glycerol-3-phosphate acyltransferase converts LPA into phosphatidic acid (PA or 1,2-diacyl-sn-glycerol 3-phosphate) by esterifying an acyl-group to the sn-2 position of the glycerol backbone. PA is then transferred to the inner mitochondrial membrane to continue cardiolipin synthesis. Fourth, magnesium-dependent phosphatidate cytidylyltransferase catalyzes the conversion of PA into CDP-diacylglycerol. Fifth, CDP-diacylglycerol--glycerol-3-phosphate 3-phosphatidyltransferase synthesizes phosphatidylglycerophosphate (PGP). Sixth, phosphatidylglycerophosphatase and protein-tyrosine phosphatase dephosphorylates PGP to form phosphatidylglycerol (PG). Last, cardiolipin synthase catalyzes the synthesis of cardiolipin by transferring a phosphatidyl group from a second CDP-diacylglycerol to PG. It requires a divalent metal cation cofactor.

## Reactions among these elements
1. Dihydroxyacetone phosphate + NADH => Glycerol 3-phosphate + NAD; catalyst: Glycerol-3-phosphate dehydrogenase [NAD(+)], cytoplasmic (Gpd1)
2. LysoPA(16:0/0:0) + Osbondoyl-CoA => PA(16:0/22:5(4Z,7Z,10Z,13Z,16Z)) + Coenzyme A; catalyst: 1-Acyl-sn-glycerol-3-phosphate acyltransferase epsilon (Agpat5)
3. Cytidine triphosphate + PA(16:0/22:5(4Z,7Z,10Z,13Z,16Z)) => Pyrophosphate + CDP-DG(16:0/22:5(4Z,7Z,10Z,13Z,16Z)); catalyst: Phosphatidate cytidylyltransferase 2 (Cds2)
4. CDP-DG(16:0/22:5(4Z,7Z,10Z,13Z,16Z)) + Glycerol 3-phosphate => PGP(16:0/22:5(4Z,7Z,10Z,13Z,16Z)) + Cytidine monophosphate; catalyst: CDP-diacylglycerol--glycerol-3-phosphate 3-phosphatidyltransferase, mitochondrial (Pgs1)

## Proteins
Glycerol-3-phosphate dehydrogenase [NAD(+)], cytoplasmic (Gpd1, P13707); Glycerol-3-phosphate dehydrogenase [NAD(+)], cytoplasmic (Gpd1, Q5DTS5); 1-Acyl-sn-glycerol-3-phosphate acyltransferase epsilon (Agpat5, Q9D1E8); 1-acyl-sn-glycerol-3-phosphate acyltransferase epsilon (Agpat5, Q8CGN6); Phosphatidate cytidylyltransferase 2 (Cds2, Q99L43); Phosphatidate cytidylyltransferase 2 (Cds2, Q6NSU1); CDP-diacylglycerol--glycerol-3-phosphate 3-phosphatidyltransferase, mitochondrial (Pgs1, Q8BHF7); CDP-diacylglycerol--glycerol-3-phosphate 3-phosphatidyltransferase, mitochondrial (Pgs1, Q8R4R7); Phosphatidylglycerophosphatase and protein-tyrosine phosphatase 1 (Ptpmt1, Q66GT5); Phosphatidylglycerophosphatase and protein-tyrosine phosphatase 1 (Ptpmt1, Q9D622); Glycerol-3-phosphate acyltransferase; Cardiolipin synthase

## Genes in the diagram
Gpam, Crls1

## Metabolites
CDP-DG(16:0/22:5(4Z,7Z,10Z,13Z,16Z)); Coenzyme A; Cytidine monophosphate; Cytidine triphosphate; Dihydroxyacetone phosphate; Glycerol 3-phosphate; Hydrogen Ion; LysoPA(16:0/0:0); NAD; NADH; Osbondoyl-CoA; PA(16:0/22:5(4Z,7Z,10Z,13Z,16Z)); PG(16:0/16:0); PGP(16:0/22:5(4Z,7Z,10Z,13Z,16Z)); Phosphate; Pyrophosphate; Water

## References
PMID 3027100, PMID 3755721, PMID 3015943, PMID 1721057, PMID 16682971, PMID 16141072